AGORA2 Klebsiella pneumoniae VAKPC270: Flavonoid, isoflavonoid, and polyphenol metabolism
Organism: Klebsiella pneumoniae VAKPC270
26 reactions and 26 genes.
Reactions are grouped by the subsystem they have in other AGORA2 strains.

reaction | equation | compartment | EC | gene rule | PMID
AMZMT: S-Adenosyl-L-methionine:zymosterol C-methyltransferase | S-Adenosyl-L-methionine + zymosterol ⇌ S-Adenosyl-L-homocysteine + Fecosterol + H+ | cytoplasm | - | HK42_RS12105 or WP_002915933.1 | -
CARTNLMT: S-Adenosyl-L-methionine: Cycloartenol Methyltransferase | S-Adenosyl-L-methionine + Cycloartenol ⇌ 24-Methylenecycloartanol + S-Adenosyl-L-homocysteine + H+ | cytoplasm | - | WP_002915933.1 or HK42_RS12105 | -
CCLYSMT: S-Adenosyl-L-methionine:cytochrome-c-L-lysine N6-methyltransferase | Protein N6,N6-dimethyl-L-lysine + S-Adenosyl-L-methionine ⇌ Protein N6,N6,N6-trimethyl-L-lysine + S-Adenosyl-L-homocysteine | cytoplasm | - | HK42_RS05660 | -
CLYSMT: S-Adenosyl-L-methionine:calmodulin-L-lysine N6-methyltransferase | S-Adenosyl-L-methionine + Calmodulin L-lysine ⇌ S-Adenosyl-L-homocysteine + Calmodulin N6-methyl-L-lysine + H+ | cytoplasm | - | HK42_RS05660 | -
MDHHTMT: S-adenosyl-L-methionine:16-methoxy-2,3-dihydro-3-hydroxytabersonine N-methyltransferase | 16-Methoxy-2,3-dihydro-3-hydroxytabersonine + S-Adenosyl-L-methionine ⇌ S-Adenosyl-L-homocysteine + Deacetoxyvindoline + H+ | cytoplasm | - | HK42_RS07555 or WP_002888841.1 | -
SMTHFMT: S-Adenosyl-L-methionine:5,7,4-trihydroxyflavone 4-O-methyltransferase | S-Adenosyl-L-methionine + Apigenin ⇌ Acacetin + S-Adenosyl-L-homocysteine + H+ | cytoplasm | - | HK42_RS14665 or WP_016197620.1 | -
DHMISHL: 2,7-dihydroxy-4-methoxyisoflavanone hydro-lyase | 2,7-Dihydroxy-4-methoxyisoflavanone ⇌ Formononetin + H2O | cytoplasm | - | WP_002894164.1 | -
HCCOAHCLT: hydroxycinnamoyl-CoA:anthocyanidin 3,5-diglucoside 5-O-glucoside-6-O-hydroxycinnamoyltransferase | Caffeoyl-CoA + Pelargonidin 3,5-di-beta-D-glucoside ⇌ CoA + H+ + Pelargonidin 3-glucoside 5-caffeoylglucoside | cytoplasm | - | HK42_RS24030 | -
HCCOAHCMLT: hydroxycinnamoyl-CoA:anthocyanidin 3,5-diglucoside 5-O-glucoside-6-O-hydroxycinnamoyltransferase | Caffeoyl-CoA + Delphinidin 3,5-diglucoside ⇌ CoA + Delphinidin 3-glucoside 5-caffoyl-glucoside + H+ | cytoplasm | - | HK42_RS24030 | -
HCCOAHCT: hydroxycinnamoyl-CoA:anthocyanidin 3,5-diglucoside 5-O-glucoside-6-O-hydroxycinnamoyltransferase | 4-coumaroyl-CoA(4-) + Pelargonidin 3,5-di-beta-D-glucoside ⇌ Pelargonidin 3-O-beta-D-glucoside 5-O-(6-coumaroyl-beta-D-glucoside) + CoA | cytoplasm | - | HK42_RS24030 | -
HCLCOAHCT: hydroxycinnamoyl-CoA:anthocyanidin 3,5-diglucoside 5-O-glucoside-6-O-hydroxycinnamoyltransferase | 4-coumaroyl-CoA(4-) + Delphinidin 3,5-diglucoside ⇌ Delphinidin 3-O-beta-D-glucoside 5-O-(6-coumaroyl-beta-D-glucoside) + CoA | cytoplasm | - | HK42_RS24030 | -
HCMLCOAHCLT: hydroxycinnamoyl-CoA:anthocyanidin 3,5-diglucoside 5-O-glucoside-6-O-hydroxycinnamoyltransferase | Caffeoyl-CoA + Cyanin ⇌ Cyanidin 3-glucoside 5-caffeoylglucoside + CoA + H+ | cytoplasm | - | HK42_RS24030 | -
HCMLCOAHCT: hydroxycinnamoyl-CoA:anthocyanidin 3,5-diglucoside 5-O-glucoside-6-O-hydroxycinnamoyltransferase | 4-coumaroyl-CoA(4-) + Cyanin ⇌ Cyanidin 3-O-beta-D-glucoside 5-O-(6-coumaroyl-beta-D-glucoside) + CoA | cytoplasm | - | HK42_RS24030 | -
HDHGHL: 2-hydroxy-2,3-dihydrogenistein hydro-lyase (genistein-forming) | 2-Hydroxy-2,3-dihydrogenistein ⇌ Genistein + H2O | cytoplasm | - | WP_002894164.1 | -
MCOAMT: Malonyl-CoA:anthranilate N-malonyltransferase | anthranilate + Malonyl-CoA ⇌ CoA + N-Malonylanthranilate | cytoplasm | - | WP_002889295.1 or HK42_RS07350 | -
MCOOR: 4-Methylcatechol:oxygen 1,2-oxidoreductase(decyclizing) | 4-Methylcatechol + O2 ⇌ 3-Methyl-cis,cis-muconate + 2 H+ | cytoplasm | - | WP_002906469.1 or HK42_RS16640 | -
MNDLTOR: (R)-mandelate:NAD+ 2-oxidoreductase | NAD+ + (R)-Mandelate ⇌ Benzoylformate + H+ + NADH | cytoplasm | - | WP_002920570.1 or HK42_RS21340 or WP_002913227.1 or HK42_RS05080 or WP_004884666.1 | -
QRCTNOR: quercetin:oxygen 2,3-oxidoreductase (decyclizing) | O2 + Quercetin ⇌ 2-Protocatechoylphloroglucinolcarboxylate + carbon monoxide | cytoplasm | - | WP_002898931.1 or WP_002920779.1 | -
RCTRNLOR: (R)-(+)-Citronellal:NAD+ Oxidoreductase | H2O + NAD+ + (R)-(+)-Citronellal ⇌ Citronellate + 2 H+ + NADH | cytoplasm | - | WP_004884666.1 or WP_002920570.1 or WP_002913227.1 or HK42_RS21340 or HK42_RS05080 | -
SCTRNLOR: (S)-(-)-Citronellal:NAD+ Oxidoreductase | H2O + NAD+ + (S)-3,7-Dimethyloct-6-enal ⇌ Citronellate + 2 H+ + NADH | cytoplasm | - | WP_002920570.1 or WP_002913227.1 or HK42_RS21340 or HK42_RS05080 or WP_004884666.1 | -
TCNMTGT: UDPglucose:trans-cinnamate beta-D-glucosyltransferase | trans-Cinnamate + UDPglucose ⇌ trans-Cinnamoyl beta-D-glucoside + UDP | cytoplasm | - | WP_002883321.1 | -
THIFHL: 2,7,4-trihydroxyisoflavanone hydro-lyase (daidzein-forming) | 2,7,4-Trihydroxyisoflavanone ⇌ Daidzein + H2O | cytoplasm | - | WP_002894164.1 | -
TMCOR: thiomorpholine-3-carboxylate:NADP+ 5,6-oxidoreductase | NADP+ + Thiomorpholine 3-carboxylate ⇌ 3,4-Dehydrothiomorpholine-3-carboxylate + H+ + NADPH | cytoplasm | - | HK42_RS21080 or WP_002898812.1 | -
TMRPNCOR: thiomorpholine-3-carboxylate:NAD+ 5,6-oxidoreductase | NAD+ + Thiomorpholine 3-carboxylate ⇌ 3,4-Dehydrothiomorpholine-3-carboxylate + H+ + NADH | cytoplasm | - | HK42_RS21080 or WP_002898812.1 | -
VXNTHNNI: violaxanthin-neoxanthin isomerase (epoxide-opening) | Violaxanthin ⇌ Neoxanthin | cytoplasm | - | HK42_RS09210 or HK42_RS07990 or HK42_RS0126880 | -
VXTHNNXI: violaxanthin-neoxanthin isomerase (epoxide-opening) | 9-cis-Neoxanthin ⇌ 9-cis-Violaxanthin | cytoplasm | - | HK42_RS09210 or HK42_RS0126880 or HK42_RS07990 | -

Genes: HK42_RS12105, WP_002915933.1, HK42_RS05660, WP_002894164.1, HK42_RS24030, WP_002889295.1, HK42_RS07350, WP_002906469.1, HK42_RS16640, HK42_RS07555, WP_002888841.1, WP_002920570.1, HK42_RS21340, WP_002913227.1, HK42_RS05080, WP_004884666.1, WP_002898931.1, WP_002920779.1, HK42_RS14665, WP_016197620.1, WP_002883321.1, HK42_RS21080, WP_002898812.1, HK42_RS09210, HK42_RS07990, HK42_RS0126880